Path2Models BMID000000140594: Vitamin B6 metabolism
Organism: Mycobacterium sp. (strain JDM601)
16 reactions and 13 genes.
The model assigns no subsystems; reactions are grouped by the KEGG pathway of their KEGG reaction, so a group may be only a fragment of its pathway. Arrows are two-way because the pipeline did not curate directions.

- H2O + pyridoxamine 5'-phosphate(1-) + dioxygen ⇌ NH4(+) + pyridoxal 5'-phosphate + hydrogen peroxide in the intracellular. Pyridoxamine-5'-phosphate:oxygen oxidoreductase (deaminating) (EC 1.4.3.5), encoded by JDM601_0814 or JDM601_1706 or MetaCyc_GHLX_568_MONOMER or MetaCyc_GHLX_827_MONOMER or MetaCyc_GHLX_1736_MONOMER or MetaCyc_GHLX_3147_MONOMER. KEGG R00277.
- H2O + dioxygen + pyridoxaminium(1+) ⇌ NH4(+) + hydrogen peroxide + pyridoxal in the intracellular. Pyridoxamine:oxygen oxidoreductase (deaminating) (EC 1.4.3.5), encoded by JDM601_0814 or JDM601_1706. KEGG R01710.
- dioxygen + pyridoxine ⇌ hydrogen peroxide + pyridoxal in the intracellular. Pyridoxine:oxygen oxidoreductase (deaminating) (EC 1.1.3.12, 1.4.3.5), encoded by JDM601_0814 or JDM601_1706. KEGG R01711.
- H(+) + pyridoxal + NADPH ⇌ pyridoxine + NADP(+) in the intracellular. Pyridoxine:NADP+ 4-oxidoreductase (EC 1.1.1.65), encoded by JDM601_0814 or JDM601_1706. KEGG R01708.
- H(+) + pyridoxine 5'-phosphate(2-) + ADP ⇌ ATP + pyridoxine in the intracellular. ATP:pyridoxine 5'-phosphotransferase (EC 2.7.1.-, 2.7.1.35), no gene assigned. KEGG R01909.
- H(+) + pyridoxal 5'-phosphate + ADP ⇌ ATP + pyridoxal in the intracellular. ATP:pyridoxal 5'-phosphotransferase (EC 2.7.1.35), no gene assigned. KEGG R00174.
- H(+) + pyridoxal 5'-phosphate + 3 H2O + L-glutamate + phosphate ⇌ D-ribulose 5-phosphate(2-) + L-glutamine zwitterion + D-glyceraldehyde 3-phosphate in the intracellular. Pyridoxal 5-phosphate synthase (EC 4.3.3.6), encoded by JDM601_2386 or JDM601_2388. KEGG R07456.
- dioxygen + pyridoxine 5'-phosphate(2-) ⇌ pyridoxal 5'-phosphate + hydrogen peroxide in the intracellular. Pyridoxine 5-phosphate:oxygen oxidoreductase (EC 1.4.3.5), encoded by JDM601_0814 or JDM601_1706 or MetaCyc_GHLX_568_MONOMER or MetaCyc_GHLX_827_MONOMER or MetaCyc_GHLX_1736_MONOMER. KEGG R00278.
- H(+) + pyridoxamine 5'-phosphate(1-) + ADP ⇌ ATP + pyridoxaminium(1+) in the intracellular. ATP:pyridoxal 5'-phosphotransferase (EC 2.7.1.35), no gene assigned. KEGG R02493.
- 2 H(+) + (2S)-2-amino-3-oxo-4-(phosphonatooxy)butanoate ⇌ 3-ammonio-2-oxopropyl phosphate(1-) + CO(2) in the intracellular. R07406 (EC 1.1.1.262), no gene assigned. KEGG R07406.
- H(+) + 2 H2O + pyridoxine 5'-phosphate(2-) + phosphate ⇌ 3-ammonio-2-oxopropyl phosphate(1-) + 1-deoxy-D-xylulose 5-phosphate(2-) in the intracellular. pyridoxine 5'-phosphate synthase (EC 2.6.99.2), no gene assigned. KEGG R05838.
- H2O + 4-(phosphonooxy)-L-threonine ⇌ 4-hydroxy-L-threonine + phosphate in the intracellular. O-Phospho-4-hydroxy-L-threonine phospho-lyase (adding water) (EC 4.2.3.1), encoded by JDM601_1294. KEGG R05086.
- 2-oxoglutarate + 4-(phosphonooxy)-L-threonine ⇌ (R)-3-hydroxy-2-oxo-4-(phosphonatoooxy)butanoate + L-glutamate in the intracellular. O-Phospho-4-hydroxy-L-threonine:2-oxoglutarate aminotransferase (EC 2.6.1.52), encoded by JDM601_0810 or MetaCyc_GHLX_823_MONOMER. KEGG R05085.
- H(+) + NADH(2-) + (R)-3-hydroxy-2-oxo-4-(phosphonatoooxy)butanoate ⇌ 4-O-phosphonato-D-erythronate(3-) + NAD(+) in the intracellular. 4-phospho-D-erythronate:NAD+ 2-oxidoreductase (EC 1.1.1.290), encoded by MetaCyc_GHLX_2760_MONOMER. KEGG R04210.
- H2O + D-erythrose 4-phosphate(2-) + NAD(+) ⇌ 2 H(+) + NADH(2-) + 4-O-phosphonato-D-erythronate(3-) in the intracellular. D-erythrose 4-phosphate:NAD+ oxidoreductase (EC 1.2.1.72), encoded by MetaCyc_GHLX_2312_MONOMER. KEGG R01825.
- 2 H(+) + NADH(2-) + (2S)-2-amino-3-oxo-4-(phosphonatooxy)butanoate ⇌ 4-(phosphonooxy)-L-threonine + NAD(+) in the intracellular. NAD-dependent threonine 4-phosphate dehydrogenase (EC 1.1.1.262), no gene assigned. KEGG R05681.